Glutathione metabolism in Salmonella enterica subsp enterica serovar Enteritidis str 20037
Subsystem of AGORA2 Salmonella enterica subsp enterica serovar Enteritidis str 20037, a genome-scale metabolic model of Salmonella enterica subsp enterica serovar Enteritidis str 20037, version 2.01. It holds 13 reactions and 26 genes.

1. Alanyl Aminopeptidase (Cys-Gly), EC 3.4.11.1, 3.4.11.2, 3.4.11.23, 3.4.13.-, 3.4.13.18
   L-cysteinylglycine + H2O -> L-cysteine + Glycine  (cytosol)
   Genes: (WP_001018214.1 or SE20037_RS36070) or SE20037_RS40130 or SE20037_RS30525 or SE20037_RS47375 or SE20037_RS25790 or (SE20037_RS36155 or WP_000133534.1) or (SE20037_RS45610 or SE20037_RS25790)

2. Gamma-Glutamylcysteine Synthetase, EC 6.3.2.2
   ATP + L-cysteine + L-glutamate -> ADP + gamma-L-Glutamyl-L-cysteine + H+ + phosphate  (cytosol)
   Genes: WP_000611821.1 or SE20037_RS30190 or WP_001196907.1

3. Glutathione Synthetase, EC 6.3.2.3
   ATP + gamma-L-Glutamyl-L-cysteine + Glycine -> ADP + Reduced glutathione + H+ + phosphate  (cytosol)
   Genes: SE20037_RS42145 or WP_000593248.1

4. Glutathione: 15-HPETE oxidoreductase
   15(S)-HPETE(1-) + 2 Reduced glutathione <-> Oxidized glutathione + H2O + (15S)-15-Hydroxy-5,8,11-cis-13-trans-eicosatetraenoate  (cytosol)
   Genes: SE20037_RS36430 or WP_001181567.1

5. glutathione disulfide reductase, EC 1.8.1.7
   2 Reduced glutathione + NADP+ <-> Oxidized glutathione + H+ + NADPH  (cytosol)
   Genes: SE20037_RS30410 or SE20037_RS32895 or WP_001677391.1

6. Glutathione Peroxidase, EC 1.11.1.9
   2 Reduced glutathione + Hydrogen peroxide -> Oxidized glutathione + 2 H2O  (cytosol)
   Genes: (WP_001181567.1 or SE20037_RS36430) or (WP_001181567.1 or SE20037_RS36430)

7. Glutathione:poly(4-glutamyl-cysteinyl)glycine 4-glutamylcysteinyltransferase
   (gamma-Glutamylcysteine)n-glycine + Reduced glutathione <-> [Glu(-Cys)]n+1-Gly + Glycine  (cytosol)
   Genes: WP_000805107.1

8. (5-L-Glutamyl)-L-Amino-Acid 5-Glutamyltransferase (Cyclizing), EC 2.3.2.4
   gamma-L-Glutamyl-L-cysteine -> 5-oxoprolinate + L-cysteine  (cytosol)
   Genes: WP_001219167.1

9. 5-Oxoproline Amidohydrolase (ATP-Hydrolysing) (Ir), EC 3.5.2.9
   5-oxoprolinate + ATP + 2 H2O -> ADP + L-glutamate + H+ + phosphate  (cytosol)
   Genes: SE20037_RS38855 or WP_000105553.1

10. (5-Glutamyl)-peptide:amino-acid 5-glutamyltransferase, EC 2.3.2.2
   L-3-Cyanoalanine + L-glutamate + H+ <-> gamma-Glutamyl-beta-cyanoalanine + H2O  (cytosol)
   Genes: SE20037_RS33120

11. (5-Glutamyl)-peptide:amino-acid 5-glutamyltransferase, EC 2.3.2.2
   L-3-Cyanoalanine + L-glutamate + 2 H+ -> gamma-Glutamyl-3-aminopropiononitrile + CO2 + H2O  (cytosol)
   Genes: SE20037_RS33120

12. Gamma-glutamyltransferase, EC 2.3.2.2
   L-cysteinylglycine + L-glutamate -> Reduced glutathione + H2O  (cytosol)
   Genes: SE20037_RS33120

13. trypanothione:hydroperoxide oxidoreductase
   N1,N8-Bis(glutathionyl)spermidine + Hydroperoxide <-> H2O + ROH + Trypanothione disulfide  (cytosol)
   Genes: WP_000152297.1 or WP_001068686.1